Pentose phosphate pathway in Ligilactobacillus saerimneri DSM 16049
Subsystem of Lactobacillus saerimneri DSM 16049 (Tjmoutinho/Lactobacillus), a genome-scale metabolic model of Ligilactobacillus saerimneri DSM 16049. It holds 11 reactions and 13 genes.
The model file names no subsystems; reactions are grouped by the subsystem or pathway that their identifiers have in BiGG, VMH, KEGG or MetaCyc, so a group may be only a fragment of its pathway.

- ATP + D-Ribose <-> ADP + H+ + ribose-5-phosphate in the cytosol. ATP:D-ribose 5-phosphotransferase (EC 2.7.1.15), encoded by 1122153_._5_._peg_._591.
- ATP + ribose-5-phosphate <-> AMP + H+ + PRPP in the cytosol. ATP:D-ribose-5-phosphate diphosphotransferase (EC 2.7.6.1), encoded by 1122153_._5_._peg_._1244 or 1122153_._5_._peg_._233.
- Glyceraldehyde3-phosphate + Sedoheptulose7-phosphate <-> ribose-5-phosphate + D-Xylulose5-phosphate in the cytosol. Sedoheptulose-7-phosphate:D-glyceraldehyde-3-phosphate glycolaldehyde transferase (EC 2.2.1.1), encoded by 1122153_._5_._peg_._1508 or 1122153_._5_._peg_._1716.
- D-Ribulose5-phosphate <-> D-Xylulose5-phosphate in the cytosol. D-Ribulose-5-phosphate 3-epimerase (EC 5.1.3.1), encoded by 1122153_._5_._peg_._101.
- ATP + Glycerate <-> ADP + H+ + 2-Phospho-D-glycerate in the cytosol. ATP:(R)-glycerate 2-phosphotransferase (EC 2.7.1.-, 2.7.1.165, 2.7.1.31), encoded by 1122153_._5_._peg_._444.
- Glyceraldehyde3-phosphate + Sedoheptulose7-phosphate <-> D-fructose-6-phosphate + D-Erythrose4-phosphate in the cytosol. sedoheptulose-7-phosphate:D-glyceraldehyde-3-phosphate glyceronetransferase (EC 2.2.1.2), encoded by 1122153_._5_._peg_._1073 or 1122153_._5_._peg_._1717 or 1122153_._5_._peg_._819.
- ADP + H+ + deoxyribose-5-phosphate <-> ATP + Thyminose in the cytosol. Deoxyribokinase (EC 2.7.1.15), encoded by 1122153_._5_._peg_._591.
- NADP + beta-D-Glucose 6-phosphate <-> NADPH + H+ + 6-phospho-D-glucono-1-5-lactone in the cytosol. beta-D-Glucose-6-phosphate:NADP+ 1-oxoreductase (EC 1.1.1.49), encoded by 1122153_._5_._peg_._260.
- H2O + 6-phospho-D-glucono-1-5-lactone -> H+ + 6-Phospho-D-gluconate in the cytosol. 6-Phospho-D-glucono-1,5-lactone lactonohydrolase (EC 3.1.1.31), encoded by 1122153_._5_._peg_._1172.
- NADP + 6-Phospho-D-gluconate -> NADPH + CO2 + D-Ribulose5-phosphate in the cytosol. 6-Phospho-D-gluconate:NADP+ 2-oxidoreductase (decarboxylating) (EC 1.1.1.351, 1.1.1.44), encoded by 1122153_._5_._peg_._1267.
- D-Ribulose5-phosphate -> ribose-5-phosphate in the cytosol. D-ribose-5-phosphate aldose-ketose-isomerase (EC 5.3.1.6), no gene assigned.